One subsystem of 1196189.3 (emmamglass/PATHGENN), a genome-scale metabolic model of Listeria monocytogenes serotype 1/2a str. 10-1046: 6 reactions and 1 gene.
The model file names no subsystems; reactions are grouped by the subsystem or pathway that their identifiers have in BiGG, VMH, KEGG or MetaCyc, so a group may be only a fragment of its pathway.
Gene identifiers with a prefix, such as lmn:LM5578_2191, appear to be sequence matches in KEGG and can belong to other species.

- 2-(2'-Methylthio)ethylmalate <-> 3-(2'-Methylthio)ethylmalate in the cytosol. 2-(2'-methylthio)ethylmalate hydroxymutase (EC 5.4.4.-), encoded by lmn:LM5578_2191.
- 2-(7'-Methylthio)heptylmalate <-> 3-(7'-Methylthio)heptylmalate in the cytosol. 2-(3'-methylthio)heptylmalate hydroxymutase (EC 5.4.4.-), encoded by lmn:LM5578_2191.
- 2-(4'-Methylthio)butylmalate <-> 3-(4'-Methylthio)butylmalate in the cytosol. 2-(3'-methylthio)butylmalate hydroxymutase (EC 5.4.4.-), encoded by lmn:LM5578_2191.
- 2-(5'-Methylthio)pentylmalate <-> 3-(5'-Methylthio)pentylmalate in the cytosol. 2-(3'-methylthio)pentylmalate hydroxymutase (EC 5.4.4.-), encoded by lmn:LM5578_2191.
- 2-(6'-Methylthio)hexylmalate <-> 3-(6'-Methylthio)hexylmalate in the cytosol. 2-(3'-methylthio)hexylmalate hydroxymutase (EC 5.4.4.-), encoded by lmn:LM5578_2191.
- 2-(3'-Methylthio)propylmalate <-> 3-(3'-Methylthio)propylmalate in the cytosol. 2-(3'-methylthio)propylmalate hydroxymutase (EC 5.4.4.-), encoded by lmn:LM5578_2191.

Subsystem: Glucosinolate biosynthesis